One subsystem of Roseobacter-litoralis-strain-B14 (27410/27410-2020-group-project-group11_-roseobacter), a genome-scale metabolic model of Roseobacter litoralis: 12 reactions and 24 genes.
The model file names no subsystems; reactions are grouped by the subsystem or pathway that their identifiers have in BiGG, VMH, KEGG or MetaCyc, so a group may be only a fragment of its pathway.

1. Alanyl aminopeptidase (cys-gly), EC 3.4.13.18
   Cys-Gly + H2O → L-Cysteine + Glycine  (cytosol)
   Genes: WP_187428722.1 or WP_187429331.1 or WP_187430176.1 or WP_187430386.1

2. Cysteine synthase  Thiosulfate, EC 2.5.1.47, 2.5.1.49, 4.2.99.8
   O-Acetyl-L-serine + Reduced thioredoxin + Thiosulfate ⇌ Acetate + L-Cysteine + H+ + Sulfite + Oxidized thioredoxin  (cytosol)

3. Cysteine Desulfhydrase, EC 4.4.1.8
   L-Cysteine + H2O → Hydrogen sulfide + Ammonium + Pyruvate  (cytosol)
   Genes: WP_187430734.1 or WP_187431264.1 or WP_187432213.1

4. Cysteine synthase, EC 2.5.1.65
   O-Acetyl-L-serine + Hydrogen sulfide → Acetate + L-Cysteine + H+  (cytosol)
   Genes: WP_187429822.1 or WP_187430774.1

5. Cysteine desulfurase
   L-Cysteine → L-Alanine + Sulfur  (cytosol)
   Genes: WP_187430176.1

6. Sulfate adenyltransferase, EC 2.7.7.4
   ATP + GTP + H2O + Sulfate → Adenosine 5'-phosphosulfate + GDP + Phosphate + Diphosphate  (cytosol)
   Genes: WP_187429015.1 or WP_187429016.1

7. Adenylyl-sulfate kinase, EC 2.7.1.25
   Adenosine 5'-phosphosulfate + ATP → ADP + H+ + 3'-Phosphoadenylyl sulfate  (cytosol)
   Genes: WP_187428518.1

8. Phosphoadenylyl-sulfate reductase (thioredoxin), EC 1.8.4.8
   3'-Phosphoadenylyl sulfate + Reduced thioredoxin → 2 H+ + Adenosine 3',5'-bisphosphate + Sulfite + Oxidized thioredoxin  (cytosol)
   Genes: WP_187428488.1 or WP_187430179.1 or WP_187430415.1 or WP_187431784.1

9. 3',5'-bisphosphate nucleotidase, EC 3.1.3.7
   H2O + Adenosine 3',5'-bisphosphate → AMP + Phosphate  (cytosol)
   Genes: WP_187428426.1 or WP_187428634.1 or WP_187431942.1

10. Phosphoadenylyl-sulfate reductase (glutaredoxin), EC 1.8.4.8
   Glutaredoxin (reduced) + 3'-Phosphoadenylyl sulfate → Glutaredoxin (oxidized) + 2 H+ + Adenosine 3',5'-bisphosphate + Sulfite  (cytosol)
   Genes: WP_187428444.1

11. Serine O-acetyltransferase, EC 2.3.1.30
   Acetyl-CoA + L-Serine ⇌ O-Acetyl-L-serine + CoA  (cytosol)
   Genes: WP_187428012.1 or WP_187429196.1 or WP_187430428.1

12. O-acetyl-L-serine sulfhydrylase, EC 2.5.1.47
   O-Acetyl-L-serine + Thiosulfate → Acetate + S-Sulfo-L-cysteine  (cytosol)
   Genes: WP_187431661.1

Genes: WP_187428518.1, WP_187428722.1, WP_187429331.1, WP_187430176.1, WP_187430386.1, WP_187428426.1, WP_187428634.1, WP_187431942.1, WP_187430734.1, WP_187431264.1, WP_187432213.1, WP_187429822.1, WP_187430774.1, WP_187428488.1, WP_187430179.1, WP_187430415.1, WP_187431784.1, WP_187428444.1, WP_187429015.1, WP_187429016.1, WP_187428012.1, WP_187429196.1, WP_187430428.1, WP_187431661.1

Subsystem: Cysteine Metabolism